Sulfur metabolism in Ignicoccus hospitalis (strain KIN4/I / DSM 18386 / JCM 14125)
Subsystem of Path2Models BMID000000140692, a genome-scale metabolic model of Ignicoccus hospitalis (strain KIN4/I / DSM 18386 / JCM 14125). It holds 9 reactions and 11 genes.
The model assigns no subsystems; reactions are grouped by the KEGG pathway of their KEGG reaction, so a group may be only a fragment of its pathway. Arrows are two-way because the pipeline did not curate directions.

- acetate + L-cysteine zwitterion <-> O-acetyl-L-serine zwitterion + hydrogen sulfide in the intracellular. O3-acetyl-L-serine:hydrogen-sulfide 2-amino-2-carboxyethyltransferase (EC 2.5.1.47, 2.5.1.49, 2.5.1.65, 4.2.99.8), encoded by IGNI_RS03015.
- O-succinyl-L-homoserinate(1-) + hydrogen sulfide <-> homocysteine zwitterion + succinate(2-) in the intracellular. O4-succinyl-L-homoserine:hydrogen sulfide S-(3-amino-3-carboxypropyl)transferase (EC 2.5.1.-, 2.5.1.48, 4.2.99.9), encoded by IGNI_RS05670.
- 3 H2O + 3 NADP(+) + hydrogen sulfide <-> 3 H(+) + 3 NADPH + HSO(3)(-) in the intracellular. hydrogen-sulfide:NADP+ oxidoreductase (EC 1.8.1.2, 1.8.2.2), no gene assigned.
- H(+) + thioredoxin disulfide + adenosine 3',5'-bisphosphate + HSO(3)(-) <-> thioredoxin + 3'-phosphoadenosine-5'-phosphosulfate in the intracellular. adenosine 3',5'-bisphosphate,sulfite:oxidized-thioredoxin oxidoreductase (3'-phosphoadenosine-5'-phosphosulfate -forming) (EC 1.8.4.8), encoded by IGNI_RS03710 or MetaCyc_GHYN_739_MONOMER or MetaCyc_GHYN_1403_MONOMER or MetaCyc_GHYN_1455_MONOMER.
- H(+) + 3'-phosphoadenosine-5'-phosphosulfate + ADP <-> adenosine 5'-phosphosulfate + ATP in the intracellular. ATP:adenylylsulfate 3'-phosphotransferase (EC 2.7.1.25), encoded by cysC or MetaCyc_GHYN_995_MONOMER.
- H(+) + ATP + sulfate <-> diphosphate(3-) + adenosine 5'-phosphosulfate in the intracellular. ATP:sulfate adenylyltransferase (EC 2.7.7.4), encoded by sat or MetaCyc_GHYN_997_MONOMER or MetaCyc_GHYN_1182_MONOMER.
- H2O + 3'-phosphoadenosine-5'-phosphosulfate <-> adenosine 5'-phosphosulfate + phosphate in the intracellular. 3'-Phospho-5'-adenylyl sulfate 3'-phosphohydrolase (EC 3.1.3.7), encoded by cysC.
- H(+) + sulfate + ADP <-> adenosine 5'-phosphosulfate + phosphate in the intracellular. ADP:sulfate adenylyltransferase (EC 2.7.7.5), encoded by sat.
- H2O + adenosine 5'-phosphosulfate <-> 2 H(+) + AMP + sulfate in the intracellular. Adenylylsulfate sulfohydrolase (EC 3.6.2.1), encoded by sat.

Genes: sat, MetaCyc_GHYN_997_MONOMER, MetaCyc_GHYN_1182_MONOMER, cysC, MetaCyc_GHYN_995_MONOMER, IGNI_RS05670, IGNI_RS03015, IGNI_RS03710, MetaCyc_GHYN_739_MONOMER, MetaCyc_GHYN_1403_MONOMER, MetaCyc_GHYN_1455_MONOMER